SRR9275015.asm1 (Gibbons-Lab/2021_microbiome_course_data): Xylan Metabolism
Organism: an organism or community that the file does not name
4 reactions and 2 genes.
The model file names no subsystems; reactions are grouped by the subsystem or pathway that their identifiers have in BiGG, VMH, KEGG or MetaCyc, so a group may be only a fragment of its pathway.

- H2O + Xylan (4 backbone units, 1 glcur side chain) <-> D-Glucuronate + Xylotetraose in the cytosol. Alpha-glucuronidase, de-branching xylan, no gene assigned.
- 3 H2O + Xylotetraose <-> 4 D-Xylose in the cytosol. Exo-xylosidase, encoded by k141_62_171 or k141_62_182.
- 2 H2O + Xylotriose <-> 3 D-Xylose in the cytosol. Exo-xylosidase, encoded by k141_62_171 or k141_62_182.
- H2O + Xylobiose <-> 2 D-Xylose in the cytosol. Exo-xylosidase, encoded by k141_62_171 or k141_62_182.